Cardiolipin Biosynthesis CL(18:2(9Z,12Z)/22:5(7Z,10Z,13Z,16Z,19Z)/18:0/18:0) (SMP0218706)

Organism: Homo sapiens
Category: Metabolite Pathway / Metabolic

Description:
Cardiolipin (CL) is an important component of the inner mitochondrial membrane where it constitutes about 20% of the total lipid composition. It is essential for the optimal function of numerous enzymes that are involved in mitochondrial energy metabolism (Wikipedia). Cardiolipin biosynthesis occurs mainly in the mitochondria, but there also exists an alternative synthesis route for CDP-diacylglycerol that takes place in the endoplasmic reticulum. This second route may supplement this pathway. All membrane-localized enzymes are coloured dark green in the image. First, dihydroxyacetone phosphate (or glycerone phosphate) from glycolysis is used by the cytosolic enzyme glycerol-3-phosphate dehydrogenase [NAD(+)] to synthesize sn-glycerol 3-phosphate. Second, the mitochondrial outer membrane enzyme glycerol-3-phosphate acyltransferase esterifies an acyl-group to the sn-1 position of sn-glycerol 3-phosphate to form 1-acyl-sn-glycerol 3-phosphate (lysophosphatidic acid or LPA). Third, the enzyme 1-acyl-sn-glycerol-3-phosphate acyltransferase converts LPA into phosphatidic acid (PA or 1,2-diacyl-sn-glycerol 3-phosphate) by esterifying an acyl-group to the sn-2 position of the glycerol backbone. PA is then transferred to the inner mitochondrial membrane to continue cardiolipin synthesis. Fourth, magnesium-dependent phosphatidate cytidylyltransferase catalyzes the conversion of PA into CDP-diacylglycerol. Fifth, CDP-diacylglycerol--glycerol-3-phosphate 3-phosphatidyltransferase synthesizes phosphatidylglycerophosphate (PGP). Sixth, phosphatidylglycerophosphatase and protein-tyrosine phosphatase dephosphorylates PGP to form phosphatidylglycerol (PG). Last, cardiolipin synthase catalyzes the synthesis of cardiolipin by transferring a phosphatidyl group from a second CDP-diacylglycerol to PG. It requires a divalent metal cation cofactor.

References:
PMID 16678169, PMID 21173190, PMID 22409430, PMID 16460752, PMID 24549054, PMID 7772607, PMID 14702039, PMID 17974005